De Novo Triacylglycerol Biosynthesis TG(20:0/22:6(4Z,7Z,10Z,13Z,16Z,19Z)/20:4(5Z,8Z,11Z,14Z)) (PW135539)

Organism: Mus musculus
Category: Metabolic
Propagated by homology from PW020343

Reactions among these elements
1. Dihydroxyacetone phosphate + NADH => Glycerol 3-phosphate + NAD; enzyme: Glycerol-3-phosphate dehydrogenase [NAD(+)], cytoplasmic (Gpd1)
2. Eicosanoyl-CoA + Glycerol 3-phosphate => Coenzyme A + LysoPA(20:0/0:0); enzyme: Glycerol-3-phosphate acyltransferase (Gpam)
3. LysoPA(20:0/0:0) + Docosahexaenoyl-CoA => Coenzyme A + PA(20:0/22:6(4Z,7Z,10Z,13Z,16Z,19Z)); enzyme: 1-Acyl-sn-glycerol-3-phosphate acyltransferase (Agpat2)
4. PA(20:0/22:6(4Z,7Z,10Z,13Z,16Z,19Z)) + Water => DG(20:0/22:6(4Z,7Z,10Z,13Z,16Z,19Z)/0:0) + Phosphate; enzyme: Phosphatidate phosphatase (Lpin1)
5. DG(20:0/22:6(4Z,7Z,10Z,13Z,16Z,19Z)/0:0) + Arachidonyl-CoA => TG(20:0/22:6(4Z,7Z,10Z,13Z,16Z,19Z)/20:4(5Z,8Z,11Z,14Z)) + Coenzyme A; enzyme: Diacylglycerol O-acyltransferase

Proteins
Glycerol-3-phosphate dehydrogenase [NAD(+)], cytoplasmic (Gpd1, P13707)

Metabolites
Arachidonyl-CoA; Coenzyme A; DG(20:0/22:6(4Z,7Z,10Z,13Z,16Z,19Z)/0:0); Dihydroxyacetone phosphate; Docosahexaenoyl-CoA; Eicosanoyl-CoA; Glycerol 3-phosphate; Hydrogen Ion; LysoPA(20:0/0:0); NAD; NADH; PA(20:0/22:6(4Z,7Z,10Z,13Z,16Z,19Z)); Phosphate; TG(20:0/22:6(4Z,7Z,10Z,13Z,16Z,19Z)/20:4(5Z,8Z,11Z,14Z)); Water

Summary
A triglyceride (TG, triacylglycerol, TAG, or triacylglyceride) is an ester derived from glycerol and three fatty acids. Triglycerides are the main constituents of body fat in humans and other animals, as well as vegetable fat. They are also present in the blood to enable the bidirectional transference of adipose fat and blood glucose from the liver, and are a major component of human skin oils. (Wikipedia) De novo biosynthesis of triglycerides is also known as the phosphatidic acid pathway, and it is mainly associated with the liver and adipose tissue. All membrane-localized enzymes are coloured dark green in the image. First, dihydroxyacetone phosphate (or glycerone phosphate) from glycolysis is used by the cytosolic enzyme glycerol-3-phosphate dehydrogenase [NAD(+)] to synthesize sn-glycerol 3-phosphate. Second, the mitochondrial outer membrane enzyme glycerol-3-phosphate acyltransferase esterifies an acyl-group to the sn-1 position of sn-glycerol 3-phosphate to form 1-acyl-sn-glycerol 3-phosphate (lysophosphatidic acid or LPA). The next three steps are localized to the endoplasmic reticulum membrane. The enzyme 1-acyl-sn-glycerol-3-phosphate acyltransferase converts LPA into phosphatidic acid (1,2-diacyl-sn-glycerol 3-phosphate) by esterifying an acyl-group to the sn-2 position of the glycerol backbone. Next, magnesium-dependent phosphatidate phosphatase catalyzes the conversion of phosphatidic acid into diacylglycerol. Last, the enzyme diacylglycerol O-acyltransferase synthesizes triacylglycerol from diacylglycerol and a fatty acyl-CoA.